# Carbon fixation in photosynthetic organisms - Flagellimonas sp. HMM57
KEGG pathway flg00710
Organism: Flagellimonas sp. HMM57 (Prokaryotes > Bacteria > Bacteroidota > Flagellimonas)
Genes are placed on KEGG's reference pathway by orthology. The organism may not use every step.
Class: Metabolism > Energy metabolism

CAM (Crassulacean acid metabolism), dark (module M00168, complete in this genome)
Step 1: Phosphoenolpyruvate + CO2 => Oxaloacetate. Orthophosphate + Oxaloacetate <=> H2O + Phosphoenolpyruvate + CO2 (R00345, EC 4.1.1.31). Catalysed by phosphoenolpyruvate carboxylase: LV716_02275, LV716_09440.
Step 2: Oxaloacetate => (S)-Malate. (S)-Malate + NAD+ <=> Oxaloacetate + NADH + H+ (R00342, EC 1.1.1.37). Catalysed by malate dehydrogenase: mdh (LV716_12300).

CAM (Crassulacean acid metabolism), light (module M00169, complete in this genome)
Step 1: (S)-Malate <=> Pyruvate + CO2. (S)-Malate + NADP+ <=> Pyruvate + CO2 + NADPH + H+ (R00216, EC 1.1.1.40). Catalysed by malate dehydrogenase (oxaloacetate-decarboxylating)(NADP+): LV716_04055.
Step 2: Pyruvate => Phosphoenolpyruvate. ATP + Pyruvate + Orthophosphate <=> AMP + Phosphoenolpyruvate + Diphosphate (R00206, EC 2.7.9.1). Catalysed by pyruvate, orthophosphate dikinase: ppdK (LV716_16305).

Reductive pentose phosphate cycle (Calvin cycle) (module M00165, partly present)
Step 1: CO2 + D-Ribulose 1,5-bisphosphate => 3-Phospho-D-glycerate. Reaction R00024. No gene is listed for this step.
Step 2: 3-Phospho-D-glycerate => 3-Phospho-D-glyceroyl phosphate. ATP + 3-Phospho-D-glycerate <=> ADP + 3-Phospho-D-glyceroyl phosphate (R01512, EC 2.7.2.3). Catalysed by phosphoglycerate kinase: LV716_07560.
Step 3: 3-Phospho-D-glyceroyl phosphate => D-Glyceraldehyde 3-phosphate. D-Glyceraldehyde 3-phosphate + Orthophosphate + NAD+ <=> 3-Phospho-D-glyceroyl phosphate + NADH + H+ (R01061, EC 1.2.1.12). Catalysed by glyceraldehyde 3-phosphate dehydrogenase (phosphorylating): gap (LV716_02460), LV716_15080, gap (LV716_18150).
Step 4: D-Glyceraldehyde 3-phosphate <=> Glycerone phosphate (R01015, EC 5.3.1.1). Catalysed by triosephosphate isomerase (TIM): tpiA (LV716_12470).
Step 5: D-Glyceraldehyde 3-phosphate + Glycerone phosphate => D-Fructose 1,6-bisphosphate. D-Fructose 1,6-bisphosphate <=> Glycerone phosphate + D-Glyceraldehyde 3-phosphate (R01068, EC 4.1.2.13). Catalysed by fructose-bisphosphate aldolase, class II: fbaA (LV716_02905).
Step 6: D-Fructose 1,6-bisphosphate => D-Fructose 6-phosphate. D-Fructose 1,6-bisphosphate + H2O <=> D-Fructose 6-phosphate + Orthophosphate (R00762, EC 3.1.3.11). Catalysed by fructose-1,6-bisphosphatase I: fbp (LV716_05700).
Step 7: D-Fructose 6-phosphate + D-Glyceraldehyde 3-phosphate <=> D-Erythrose 4-phosphate + D-Xylulose 5-phosphate (R01067, EC 2.2.1.1). Catalysed by transketolase: LV716_01110, LV716_01115.
Step 8: D-Erythrose 4-phosphate + Glycerone phosphate => Sedoheptulose 1,7-bisphosphate. Sedoheptulose 1,7-bisphosphate <=> Glycerone phosphate + D-Erythrose 4-phosphate (R01829, EC 4.1.2.13). Catalysed by fructose-bisphosphate aldolase, class II: fbaA.
Step 9: From the product of step 7: D-Erythrose 4-phosphate + D-Fructose 6-phosphate => Sedoheptulose 7-phosphate + D-Glyceraldehyde 3-phosphate. Sedoheptulose 7-phosphate + D-Glyceraldehyde 3-phosphate <=> D-Erythrose 4-phosphate + D-Fructose 6-phosphate (R08575, EC 2.2.1.2). Catalysed by transaldolase: fsa (LV716_15405).
Step 10: From the product of step 8: Sedoheptulose 1,7-bisphosphate => Sedoheptulose 7-phosphate. Reaction R01845. No gene is listed for this step.
Step 11: Sedoheptulose 7-phosphate + D-Glyceraldehyde 3-phosphate <=> D-Ribose 5-phosphate + D-Xylulose 5-phosphate (R01641, EC 2.2.1.1). Catalysed by transketolase: LV716_01110, LV716_01115.
Step 12: D-Ribose 5-phosphate <=> D-Ribulose 5-phosphate (R01056, EC 5.3.1.6). Catalysed by ribose 5-phosphate isomerase B: rpiB (LV716_07695).
Step 13: From the product of step 11: D-Xylulose 5-phosphate => D-Ribulose 5-phosphate. D-Ribulose 5-phosphate <=> D-Xylulose 5-phosphate (R01529, EC 5.1.3.1). Catalysed by ribulose-phosphate 3-epimerase: rpe (LV716_02955).
Step 14: D-Ribulose 5-phosphate => D-Ribulose 1,5-bisphosphate. Reaction R01523. No gene is listed for this step.

Further reactions
Oxaloacetate => Phosphoenolpyruvate. ATP + Oxaloacetate <=> ADP + Phosphoenolpyruvate + CO2 (R00341, EC 4.1.1.49). Catalysed by phosphoenolpyruvate carboxykinase (ATP): pckA (LV716_04445), pckA (LV716_09865).

Modules complete in this genome
CAM (Crassulacean acid metabolism), dark (M00168)
CAM (Crassulacean acid metabolism), light (M00169)
